Arnold2014_fum2_Cntl_Loopless_100220 (HAHerrmann/FluxSamplingCol0Fum2): cellulose synthesis
Organism: Arabidopsis thaliana
3 reactions and 10 genes.

- UDP-Glucose + H2O, water => Uridine diphosphate + Cellulose, 1 repeat units in the cytosol. cellulose synthase (EC 2.4.1.12), encoded by CESA1 or CESA2 or CEV1 or CESA4 or CESA5 or CESA6 or IRX3 or IRX1 or CESA9 or CESA10.
- UDP-Glucose + Cellulose, 1 repeat units => Uridine diphosphate + Cellulose, 2 repeat units in the cytosol. cellulose synthase (EC 2.4.1.12), encoded by CESA1 or CESA2 or CEV1 or CESA4 or CESA5 or CESA6 or IRX3 or IRX1 or CESA9 or CESA10.
- UDP-Glucose + Cellulose, 2 repeat units => Uridine diphosphate + Cellulose, 3 repeat units in the cytosol. cellulose synthase (EC 2.4.1.12), encoded by CESA1 or CESA2 or CEV1 or CESA4 or CESA5 or CESA6 or IRX3 or IRX1 or CESA9 or CESA10. Closed in the default model.